Methionine Metabolism in Saccharomyces cerevisiae S288C
Subsystem of Results_151012_ethanol_0.25_iMM904_NADcorrected_1127_FTHFLm_YPEtoh_g_m_n_c (tlawrence3/Tasmanian-Devil), a genome-scale metabolic model of Saccharomyces cerevisiae S288C. It holds 13 reactions and 14 genes.
The model file names no subsystems; reactions are grouped by the subsystem or pathway that their identifiers have in BiGG, VMH, KEGG or MetaCyc, so a group may be only a fragment of its pathway.

1. Cystathione b lyase  peroxisomal, EC 4.4.1.8
   L_Cystathionine => L_Homocysteine + Pyruvate  (peroxisome)
   Genes: STR3 [YGL184C]

2. Homoserine O trans acetylase, EC 2.3.1.31
   Acetyl_CoA + L_Homoserine <=> O Acetyl L homoserine + Coenzyme_A  (cytosol)
   Genes: MET2 [YNL277W]

3. O acetylhomoserine  thiol  lyase, EC 2.5.1.49
   O Acetyl L homoserine => Acetate + L_Homocysteine  (cytosol)
   Genes: MET17 [YLR303W]

4. Cystathionine beta synthase, EC 4.2.1.22
   L_Homocysteine + L_Serine => L_Cystathionine  (cytosol)
   Genes: CYS4 [YGR155W]

5. Cystathionine g lyase, EC 4.4.1.1
   L_Cystathionine => 2_Oxobutanoate + L_Cysteine  (cytosol)
   Genes: CYS3 [YAL012W]

6. O succinylhomoserine lyase  elimination   reversible, EC 2.5.1.48, 4.2.99.9, 4.3.1
   O Succinyl L homoserine <=> 2_Oxobutanoate + Succinate  (cytosol)
   Genes: YML082W

7. Metb1 (rev), EC 2.5.1.48
   O Acetyl L homoserine + L_Cysteine => Acetate + L_Cystathionine  (cytosol)
   Genes: STR2 [YJR130C]

8. Cystathionine b-lyase, EC 4.4.1.8
   L_Cystathionine => L_Homocysteine + Pyruvate  (cytosol)
   Genes: IRC7 [YFR055W]

9. Homocysteine S-methyltransferase, EC 2.1.1, 2.1.1.10
   S Adenosyl L methionine + L_Homocysteine => S Adenosyl L homocysteine + L_Methionine  (cytosol)
   Genes: SAM4 [YPL273W] or MHT1 [YLL062C]

10. Adenosylhomocysteinase, EC 3.3.1.1
   S Adenosyl L homocysteine => Adenosine + L_Homocysteine  (cytosol)
   Genes: SAH1 [YER043C]

11. Methionine synthase, EC 2.1.1.13
   5_Methyltetrahydrofolate + L_Homocysteine => L_Methionine + 5 6 7 8 Tetrahydrofolate  (cytosol)
   Genes: MET6 [YER091C]

12. Methionine adenosyltransferase, EC 2.5.1.6
   AMP + L_Methionine => S Adenosyl L methionine  (cytosol)
   Genes: SAM2 [YDR502C] or SAM1 [YLR180W]

13. O-succinylhomoserine lyase (L-cysteine), EC 2.5.1.48
   L_Cysteine + O Succinyl L homoserine => L_Cystathionine + Succinate  (cytosol)

Genes: SAH1, MET17, CYS3, IRC7, STR3, CYS4, SAM4, MHT1, MET2, SAM2, SAM1, STR2, MET6, YML082W